# Cardiolipin Biosynthesis CL(18:1(9Z)/18:4(6Z,9Z,12Z,15Z)/20:4(5Z,8Z,11Z,14Z)/20:3(11Z,14Z,17Z)) (SMP0215079)

Organism: Homo sapiens
Category: Metabolite Pathway / Metabolic

## Summary
Cardiolipin (CL) is an important component of the inner mitochondrial membrane where it constitutes about 20% of the total lipid composition. It is essential for the optimal function of numerous enzymes that are involved in mitochondrial energy metabolism (Wikipedia). Cardiolipin biosynthesis occurs mainly in the mitochondria, but there also exists an alternative synthesis route for CDP-diacylglycerol that takes place in the endoplasmic reticulum. This second route may supplement this pathway. All membrane-localized enzymes are coloured dark green in the image. First, dihydroxyacetone phosphate (or glycerone phosphate) from glycolysis is used by the cytosolic enzyme glycerol-3-phosphate dehydrogenase [NAD(+)] to synthesize sn-glycerol 3-phosphate. Second, the mitochondrial outer membrane enzyme glycerol-3-phosphate acyltransferase esterifies an acyl-group to the sn-1 position of sn-glycerol 3-phosphate to form 1-acyl-sn-glycerol 3-phosphate (lysophosphatidic acid or LPA). Third, the enzyme 1-acyl-sn-glycerol-3-phosphate acyltransferase converts LPA into phosphatidic acid (PA or 1,2-diacyl-sn-glycerol 3-phosphate) by esterifying an acyl-group to the sn-2 position of the glycerol backbone. PA is then transferred to the inner mitochondrial membrane to continue cardiolipin synthesis. Fourth, magnesium-dependent phosphatidate cytidylyltransferase catalyzes the conversion of PA into CDP-diacylglycerol. Fifth, CDP-diacylglycerol--glycerol-3-phosphate 3-phosphatidyltransferase synthesizes phosphatidylglycerophosphate (PGP). Sixth, phosphatidylglycerophosphatase and protein-tyrosine phosphatase dephosphorylates PGP to form phosphatidylglycerol (PG). Last, cardiolipin synthase catalyzes the synthesis of cardiolipin by transferring a phosphatidyl group from a second CDP-diacylglycerol to PG. It requires a divalent metal cation cofactor.

## Proteins
Glycerol-3-phosphate dehydrogenase [NAD(+)], cytoplasmic (GPD1, P21695); 1-Acyl-sn-glycerol-3-phosphate acyltransferase epsilon (AGPAT5, Q9NUQ2); Phosphatidate cytidylyltransferase 2 (CDS2, O95674); CDP-diacylglycerol--glycerol-3-phosphate 3-phosphatidyltransferase, mitochondrial (PGS1, Q32NB8); Phosphatidylglycerophosphatase and protein-tyrosine phosphatase 1 (PTPMT1, Q8WUK0); Cardiolipin synthase (CRLS1, Q9UJA2); Glycerol-3-phosphate acyltransferase

## Genes in the diagram
GPAM

## Metabolites
Coenzyme A; Cytidine monophosphate; Cytidine triphosphate; Dihydroxyacetone phosphate; Glycerol 3-phosphate; Hydrogen Ion; LysoPA(18:1(9Z)/0:0); NAD; NADH; Oleoyl-CoA; PA(18:1(9Z)/18:4(6Z,9Z,12Z,15Z)); PG(16:0/16:0); Phosphate; Pyrophosphate; Stearidonoyl-CoA; Water

## Reactions among these elements
1. Dihydroxyacetone phosphate + NADH => Glycerol 3-phosphate + NAD; enzyme: Glycerol-3-phosphate dehydrogenase [NAD(+)], cytoplasmic (GPD1)
2. Oleoyl-CoA + Glycerol 3-phosphate => Coenzyme A + LysoPA(18:1(9Z)/0:0); enzyme: Glycerol-3-phosphate acyltransferase (GPAM), glycerol-3-phosphate acyltransferase
3. LysoPA(18:1(9Z)/0:0) + Stearidonoyl-CoA => Coenzyme A + PA(18:1(9Z)/18:4(6Z,9Z,12Z,15Z)); enzyme: 1-Acyl-sn-glycerol-3-phosphate acyltransferase epsilon

## References
PMID 16678169, PMID 21173190, PMID 22409430, PMID 16460752, PMID 24549054, PMID 7772607, PMID 14702039, PMID 17974005